Oscillatoria-nigro-viridis (paromita98/RECONSTRUCTION-OF-GENOME-SCALE-METABOLIC-MODEL): 3-hydroxypropanoate cycle
Organism: an organism or community that the file does not name
7 reactions and 10 genes.

1. carbonate hydro-lyase (carbon-dioxide-forming) (rxn00102_c0), EC 4.2.1.1
   H+ + H2CO3 <=> H2O + CO2  (cytosol)
   Genes: NC_019729_1_1743752_1743180 and NC_019729_1_3736891_3736403 and NC_019729_1_3737585_3737004 and NC_019729_1_3982766_3983947 and NC_019729_1_6097264_6098760
   KEGG R00132, R10092; MetaNetX MNXR100482

2. 3-oxopropanoate:NADP+ oxidoreductase (CoA-malonylating) (rxn00532_c0), EC 1.2.1.18
   NADP + CoA + 3-Oxopropanoate <=> H+ + NADPH + Malonyl-CoA  (cytosol)
   KEGG R00740; MetaNetX MNXR106663

3. 3-Hydroxypropionyl-CoA hydro-lyase (rxn02181_c0), EC 4.2.1.116
   3-Hydroxypropanoyl-CoA <=> H2O + Acrylyl-CoA  (cytosol)
   KEGG R03045; MetaNetX MNXR100691

4. Acetyl-CoA carbon-dioxide ligase (rxn05321_c0), EC 2.1.3.15
   Acetyl-CoA + carboxybiotin => Malonyl-CoA + BIOT  (cytosol)
   Genes: NC_019729_1_1097967_1098917 and NC_019729_1_5779036_5778188

5. 3-hydroxypropionate:NADP+ oxidoreductase (rxn16149_c0), EC 1.1.1.298
   H+ + NADPH + 3-Oxopropanoate => NADP + Hydracrylic acid  (cytosol)
   Genes: NC_019729_1_4777165_4777923

6. biotin-carboxyl-carrier-protein:carbon-dioxide ligase (ADP-forming) (rxn06672_c0), EC 6.3.4.14
   ATP + H2CO3 + Holo-[carboxylase] => Phosphate + H+ + ADP + Carboxybiotin-carboxyl-carrier protein  (cytosol)
   Genes: NC_019729_1_1901165_1904761 or NC_019729_1_3893340_3894686
   KEGG R04385; MetaNetX MNXR96330

7. Acetyl-CoA:carbon-dioxide ligase (ADP-forming) (rxn06673_c0), EC 2.1.3.15
   Acetyl-CoA + Carboxybiotin-carboxyl-carrier protein => Malonyl-CoA + Holo-[carboxylase]  (cytosol)
   Genes: NC_019729_1_1097967_1098917 and NC_019729_1_5779036_5778188
   KEGG R04386; MetaNetX MNXR95220